Gut microbiome atlas model msp_0324: One carbon pool by folate
Organism: Alistipes sp. cv1 (metagenomic species pangenome msp_0324)
15 reactions.
The model file names no subsystems; reactions are grouped by the subsystem or pathway that their identifiers have in BiGG, VMH, KEGG or MetaCyc, so a group may be only a fragment of its pathway.

1. 5,6,7,8-Tetrahydrofolate:NAD+ oxidoreductase, EC 1.5.1.3
   NADH + H+ + Dihydrofolate => NAD + Tetrahydrofolate  (cytosol)

2. Formate:tetrahydrofolate ligase (ADP-forming), EC 3.5.4.9, 6.3.4.3
   ATP + Formate + Tetrahydrofolate => ADP + Phosphate + 10-Formyltetrahydrofolate  (cytosol)

3. 5,10-Methenyltetrahydrofolate 5-hydrolase(decyclizing), EC 3.5.4.9, 6.3.4.3
   H2O + 5-10-Methenyltetrahydrofolate <=> H+ + 10-Formyltetrahydrofolate  (cytosol)

4. 10-Formyltetrahydrofolate:L-methionyl-tRNA N-formyltransferase, EC 2.1.2.9
   10-Formyltetrahydrofolate + L-Methionyl-tRNA => H+ + Tetrahydrofolate + N-Formylmethionyl-tRNA  (cytosol)

5. dihydrofolate reductase, EC 1.5.1.3
   2 NADP + Tetrahydrofolate => 2 NADPH + 2 H+ + Folate  (cytosol)

6. 5,6,7,8-Tetrahydrofolate:NAD+ oxidoreductase, EC 1.5.1.3
   2 NAD + Tetrahydrofolate <=> 2 NADH + 2 H+ + Folate  (cytosol)

7. 5,6,7,8-Tetrahydrofolate:NADP+ oxidoreductase, EC 1.5.1.3
   NADPH + H+ + Dihydrofolate => NADP + Tetrahydrofolate  (cytosol)

8. 5,10-methylenetetrahydrofolate:NADP+ oxidoreductase, EC 1.5.1.5
   NADP + 5-10-Methylenetetrahydrofolate <=> NADPH + 5-10-Methenyltetrahydrofolate  (cytosol)

9. S-Aminomethyldihydrolipoylprotein:(6S)-tetrahydrofolate, EC 2.1.2.10
   H2O + 5-10-Methenyltetrahydrofolate <=> H+ + 5-Formyltetrahydrofolate  (cytosol)

10. 5-Formyltetrahydrofolate cyclo-ligase (ADP-forming), EC 6.3.3.2
   ATP + 5-Formyltetrahydrofolate => ADP + Phosphate + 5-10-Methenyltetrahydrofolate  (cytosol)

11. rxn03005, EC 2.1.2.2
   H2O + 5-10-Methenyltetrahydrofolate + GAR => 2 H+ + Tetrahydrofolate + N-Formyl-GAR  (cytosol)

12. 5-methyltetrahydrofolate:NADP+ oxidoreductase, EC 1.5.1.20, 1.7.99.5
   NADPH + H+ + 5-10-Methylenetetrahydrofolate => NADP + 5-Methyltetrahydrofolate  (cytosol)

13. Dihydrofolate:NAD+ oxidoreductase, EC 1.5.1.3
   NAD + Dihydrofolate => NADH + H+ + Folate  (cytosol)

14. Dihydrofolate:NADP+ oxidoreductase, EC 1.5.1.3
   NADP + Dihydrofolate => NADPH + H+ + Folate  (cytosol)

15. 5-methyltetrahydrofolate:NAD+ oxidoreductase, EC 1.5.1.20
   NADH + H+ + 5-10-Methylenetetrahydrofolate => NAD + 5-Methyltetrahydrofolate  (cytosol)